Chloroalkane and chloroalkene degradation - Rhodococcus sp. B7740
KEGG pathway rhb00625
Organism: Rhodococcus sp. B7740 (Prokaryotes > Bacteria > Actinomycetota > Rhodococcus)
The steps and any description are KEGG's general ones. This genome's genes are matched to them by orthology.
Class: Metabolism > Xenobiotics biodegradation and metabolism

Reactions
Formaldehyde => Formate. Formaldehyde + NAD+ + H2O <=> Formate + NADH + H+ (R00604, EC 1.2.1.46). Catalysed by glutathione-independent formaldehyde dehydrogenase: NY08_2088.
Formaldehyde => Formate. 2 Formaldehyde + H2O <=> Formate + Methanol (R00614, EC 1.2.98.1). Catalysed by formaldehyde dismutase / methanol dehydrogenase: NY08_1972.
Chloroacetic acid => Glycolate. Chloroacetic acid + H2O <=> Glycolate + Hydrochloric acid (R05287, EC 3.8.1.2). Catalysed by 2-haloacid dehalogenase: NY08_3746, NY08_4144, NY08_1717.
trans-3-Chloro-2-propene-1-ol => trans-3-Chloroallyl aldehyde. trans-3-Chloro-2-propene-1-ol + NAD+ <=> trans-3-Chloroallyl aldehyde + NADH + H+ (R05233, EC 1.1.1.1). Catalysed by alcohol dehydrogenase, propanol-preferring: NY08_2140, NY08_2946.
cis-3-Chloro-2-propene-1-ol => cis-3-Chloroallyl aldehyde. cis-3-Chloro-2-propene-1-ol + NAD+ <=> cis-3-Chloroallyl aldehyde + NADH + H+ (R05234, EC 1.1.1.1). Catalysed by alcohol dehydrogenase, propanol-preferring: NY08_2140, NY08_2946.
